Heme synthesis in Helicobacter pylori Hp H 1
Subsystem of AGORA2 Helicobacter pylori Hp H 1, a genome-scale metabolic model of Helicobacter pylori Hp H 1, version 2.01. It holds 8 reactions and 8 genes.
Reactions are grouped by the subsystem they have in other AGORA2 strains.

reaction | equation | compartment | EC | gene rule | PMID
FCLTc: Ferrochelatase, Cytosol | Fe2+ + Protoporphyrin -> 2 H+ + Protoheme | cytoplasm | - | HPHPH1_RS04615 | -
G1SAT: glutamate-1-semialdehyde aminotransferase | L-Glutamate 1-semialdehyde <-> 5-Amino-4-oxopentanoate | cytoplasm | 5.4.3.8 | HPHPH1_RS04240 | -
PPBNGS: Porphobilinogen Synthase | 2 5-Amino-4-oxopentanoate -> 2 H2O + H+ + Porphobilinogen | cytoplasm | 4.2.1.24 | HPHPH1_RS03500 | -
HMBS: Hydroxymethylbilane Synthase | H2O + 4 Porphobilinogen -> Hydroxymethylbilane + 4 Ammonium | cytoplasm | 2.5.1.61, 4.3.1.8 | HPHPH1_RS03895 | -
UPP3S: Uroporphyrinogen-Iii Synthase | Hydroxymethylbilane -> H2O + Uroporphyrinogen III | cytoplasm | 4.2.1.75 | HPHPH1_RS08390 or WP_025454882.1 | -
UPPDC1: Uroporphyrinogen Decarboxylase (Uroporphyrinogen Iii) | 4 H+ + Uroporphyrinogen III -> 4 CO2 + Coproporphyrinogen III | cytoplasm | 4.1.1.37 | HPHPH1_RS05590 | -
CPPPGO: Coproporphyrinogen Oxidase (O2 Required) | Coproporphyrinogen III + 2 H+ + O2 -> 2 CO2 + 2 H2O + Protoporphyrinogen IX | cytoplasm | 1.3.3.3 | HPHPH1_RS08400 | -
UPPDC2b: uroporphyrinogen decarboxylase (uroporphyrinogen I) | UroporphyrinogenI + 4 H+ -> 4 CO2 + Coproporphyrinogen I | cytoplasm | 4.1.1.37 | HPHPH1_RS05590 | -